One subsystem of KBase model GCF_000017705.1, a genome-scale metabolic model of Vibrio campbellii ATCC BAA-1116: 62 reactions and 43 genes.
The model file names no subsystems; reactions are grouped by the subsystem or pathway that their identifiers have in BiGG, VMH, KEGG or MetaCyc, so a group may be only a fragment of its pathway.

1. ATP:CMP phosphotransferase, EC 2.7.4.14, 2.7.4.25
   ATP + CMP + H+ <=> ADP + CDP  (cytosol)
   Genes: VIBHAR_RS13365

2. 2'-Deoxycytidine diphosphate:oxidized-thioredoxin 2'-oxidoreductase, EC 1.17.4.1
   CDP + trdrd => H2O + dCDP + trdox  (cytosol)
   Genes: VIBHAR_RS12795 or VIBHAR_RS12790

3. ATP:dCDP phosphotransferase, EC 2.7.4.6
   ATP + dCDP <=> ADP + dCTP  (cytosol)
   Genes: VIBHAR_RS05050

4. dCTP:cytidine 5'-phosphotransferase, EC 2.7.1.48
   dCTP + Cytidine <=> CMP + H+ + dCDP  (cytosol)
   Genes: VIBHAR_RS13660

5. ATP:dCMP phosphotransferase, EC 2.7.4.14, 2.7.4.25
   ATP + H+ + dCMP <=> ADP + dCDP  (cytosol)
   Genes: VIBHAR_RS13365

6. dCTP:uridine 5'-phosphotransferase, EC 2.7.1.48
   Uridine + dCTP <=> H+ + UMP + dCDP  (cytosol)
   Genes: VIBHAR_RS13660

7. dATP:uridine 5'-phosphotransferase, EC 2.7.1.48
   dATP + Uridine <=> H+ + UMP + dADP  (cytosol)
   Genes: VIBHAR_RS13660

8. dTTP:uridine 5'-phosphotransferase, EC 2.7.1.48
   Uridine + TTP <=> H+ + UMP + dTDP  (cytosol)
   Genes: VIBHAR_RS13660

9. Uridine 5'-monophosphate phosphohydrolase, EC 3.1.3.5
   H2O + UMP => Phosphate + Uridine  (cytosol)
   Genes: VIBHAR_RS05940 and VIBHAR_RS12490 and VIBHAR_RS22540

10. UTP:uridine 5'-phosphotransferase, EC 2.7.1.48
   UTP + Uridine <=> UDP + H+ + UMP  (cytosol)
   Genes: VIBHAR_RS13660

11. dGTP:uridine 5'-phosphotransferase, EC 2.7.1.48
   dGTP + Uridine <=> H+ + UMP + dGDP  (cytosol)
   Genes: VIBHAR_RS13660

12. GTP:uridine 5'-phosphotransferase, EC 2.7.1.48
   GTP + Uridine <=> GDP + H+ + UMP  (cytosol)
   Genes: VIBHAR_RS13660

13. ATP:uridine 5'-phosphotransferase, EC 2.7.1.48
   ATP + Uridine <=> ADP + H+ + UMP  (cytosol)
   Genes: VIBHAR_RS13660

14. dUTP:uridine 5'-phosphotransferase, EC 2.7.1.48
   Uridine + dUTP <=> H+ + UMP + dUDP  (cytosol)
   Genes: VIBHAR_RS13660

15. ITP:uridine 5'-phosphotransferase, EC 2.7.1.48
   ITP + Uridine <=> H+ + IDP + UMP  (cytosol)
   Genes: VIBHAR_RS13660

16. ITP:cytidine 5'-phosphotransferase, EC 2.7.1.48
   ITP + Cytidine <=> CMP + H+ + IDP  (cytosol)
   Genes: VIBHAR_RS13365

17. ATP:UMP phosphotransferase, EC 2.7.4.14, 2.7.4.22, 2.7.4.4
   ATP + H+ + UMP => ADP + UDP  (cytosol)

18. dUTP:cytidine 5'-phosphotransferase, EC 2.7.1.48
   dUTP + Cytidine <=> CMP + H+ + dUDP  (cytosol)
   Genes: VIBHAR_RS13660

19. ATP:dUDP phosphotransferase, EC 2.7.4.6
   ATP + dUDP <=> ADP + dUTP  (cytosol)
   Genes: VIBHAR_RS05050

20. dGTP:cytidine 5'-phosphotransferase, EC 2.7.1.48
   dGTP + Cytidine <=> CMP + H+ + dGDP  (cytosol)
   Genes: VIBHAR_RS13660

21. Uridine:phosphate alpha-D-ribosyltransferase, EC 2.4.2.2, 2.4.2.3
   Phosphate + Uridine <=> Uracil + Ribose 1-phosphate  (cytosol)
   Genes: VIBHAR_RS07130

22. uracil hydro-lyase (adding D-ribose 5-phosphate;pseudouridine-5'-phosphate-forming), EC 3.2.-.-, 4.2.1.70
   Uracil + ribose-5-phosphate => H2O + Pseudouridine 5'-phosphate  (cytosol)
   Genes: (VIBHAR_RS14465 and VIBHAR_RS15865) or (VIBHAR_RS12890 and VIBHAR_RS17200 and VIBHAR_RS12440 and VIBHAR_RS07350 and VIBHAR_RS04765 and VIBHAR_RS13625)

23. UMP:diphosphate phospho-alpha-D-ribosyltransferase, EC 2.4.2.9
   Uracil + PRPP => PPi + H+ + UMP  (cytosol)
   Genes: VIBHAR_RS14945

24. deoxyuridine:orthophosphate 2-deoxy-D-ribosyltransferase, EC 2.4.2.1, 2.4.2.23, 2.4.2.3
   Phosphate + Deoxyuridine <=> Uracil + deoxyribose-1-phosphate  (cytosol)
   Genes: VIBHAR_RS19115 and VIBHAR_RS15765

25. thymidine:phosphate deoxy-alpha-D-ribosyltransferase, EC 2.4.2.2, 2.4.2.4
   Phosphate + Thymidine <=> Thymine + deoxyribose-1-phosphate  (cytosol)
   Genes: VIBHAR_RS15775

26. dTTP:cytidine 5'-phosphotransferase, EC 2.7.1.48
   TTP + Cytidine <=> CMP + H+ + dTDP  (cytosol)
   Genes: VIBHAR_RS13660

27. ATP:dTDP phosphotransferase, EC 2.7.4.6
   ATP + dTDP <=> ADP + TTP  (cytosol)
   Genes: VIBHAR_RS05050

28. ATP:dTMP phosphotransferase, EC 2.7.4.12, 2.7.4.13, 2.7.4.9
   ATP + H+ + dTMP <=> ADP + dTDP  (cytosol)
   Genes: VIBHAR_RS00025 and VIBHAR_RS13560

29. dATP:cytidine 5'-phosphotransferase, EC 2.7.1.48
   dATP + Cytidine <=> CMP + H+ + dADP  (cytosol)
   Genes: VIBHAR_RS13660

30. dCTP aminohydrolase, EC 3.5.4.13
   H2O + H+ + dCTP => NH3 + dUTP  (cytosol)
   Genes: VIBHAR_RS23180 and VIBHAR_RS23185

31. NADPH:oxidized-thioredoxin oxidoreductase, EC 1.6.4.5, 1.8.1.9
   NADPH + H+ + trdox <=> NADP + trdrd  (cytosol)
   Genes: VIBHAR_RS12205

32. 2'-Deoxyuridine 5'-triphosphate:oxydized-thioredoxin 2'-oxidoreductase, EC 1.17.4.2
   CTP + trdrd => H2O + dCTP + trdox  (cytosol)
   Genes: VIBHAR_RS21665

33. 2'-Deoxyuridine 5'-triphosphate:oxydized-thioredoxin 2'-oxidoreductase, EC 1.17.4.2
   UTP + trdrd => H2O + dUTP + trdox  (cytosol)
   Genes: VIBHAR_RS21665

34. 2'-Deoxyuridine 5'-diphosphate:oxidized-thioredoxin 2'-oxidoreductase, EC 1.17.4.1
   UDP + trdrd => H2O + dUDP + trdox  (cytosol)
   Genes: VIBHAR_RS12795 or VIBHAR_RS12790

35. ATP:CDP phosphotransferase, EC 2.7.4.6
   ATP + CDP <=> ADP + CTP  (cytosol)
   Genes: VIBHAR_RS05050

36. UTP:ammonia ligase(ADP-forming), EC 6.3.4.2
   ATP + NH3 + UTP <=> ADP + Phosphate + CTP + 2 H+  (cytosol)
   Genes: VIBHAR_RS16505

37. CTP aminohydrolase, EC 3.5.4.13
   H2O + CTP + H+ => NH3 + UTP  (cytosol)
   Genes: VIBHAR_RS23180 and VIBHAR_RS23185

38. UTP:L-glutamine amido-ligase (ADP-forming), EC 6.3.4.2
   H2O + ATP + L-Glutamine + UTP => ADP + Phosphate + L-Glutamate + CTP + 2 H+  (cytosol)
   Genes: VIBHAR_RS16505

39. UTP:cytidine 5'-phosphotransferase, EC 2.7.1.48
   UTP + Cytidine <=> UDP + CMP + H+  (cytosol)
   Genes: VIBHAR_RS13660

40. ATP:UDP phosphotransferase, EC 2.7.4.6
   ATP + UDP <=> ADP + UTP  (cytosol)
   Genes: VIBHAR_RS05050

41. 2'-Deoxycytidine 5'-monophosphate phosphohydrolase, EC 3.1.3.-, 3.1.3.5
   H2O + dCMP => Phosphate + Deoxycytidine  (cytosol)
   Genes: VIBHAR_RS05940 and VIBHAR_RS12490 and VIBHAR_RS22540

42. Deoxycytidine aminohydrolase, EC 3.5.4.14, 3.5.4.5
   H2O + H+ + Deoxycytidine => NH3 + Deoxyuridine  (cytosol)
   Genes: VIBHAR_RS09930

43. ATP:deoxyuridine 5'-phosphotransferase, EC 2.7.1.21
   ATP + Deoxyuridine <=> ADP + H+ + dUMP  (cytosol)
   Genes: VIBHAR_RS08655

44. 2'-Deoxyuridine 5'-monophosphate phosphohydrolase, EC 3.1.3.5
   H2O + dUMP => Phosphate + Deoxyuridine  (cytosol)
   Genes: (VIBHAR_RS05940 and VIBHAR_RS12490 and VIBHAR_RS22540) or VIBHAR_RS16475

45. 5,10-Methylenetetrahydrofolate:dUMP C-methyltransferase, EC 2.1.1.45
   5-10-Methylenetetrahydrofolate + dUMP => dTMP + Dihydrofolate  (cytosol)
   Genes: VIBHAR_RS04600

46. Thymidylate 5'-phosphohydrolase, EC 3.1.3.35, 3.1.3.5
   H2O + dTMP => Phosphate + Thymidine  (cytosol)
   Genes: VIBHAR_RS05940 and VIBHAR_RS12490 and VIBHAR_RS22540

47. ATP:thymidine 5'-phosphotransferase, EC 2.7.1.21
   ATP + Thymidine <=> ADP + H+ + dTMP  (cytosol)
   Genes: VIBHAR_RS08655

48. Cytosine aminohydrolase, EC 3.5.4.1
   H2O + H+ + Cytosine => NH3 + Uracil  (cytosol)
   Genes: VIBHAR_RS19995

49. UDP-glucose glucophosphohydrolase, EC 3.6.1.45, 3.6.1.8, 3.6.1.9
   H2O + UDP-glucose => 2 H+ + Glucose-1-phosphate + UMP  (cytosol)
   Genes: VIBHAR_RS12490 and VIBHAR_RS05940

50. dCMP aminohydrolase, EC 3.5.4.12
   H2O + H+ + dCMP => NH3 + dUMP  (cytosol)
   Genes: VIBHAR_RS20285

51. Orotidine-5'-phosphate:diphosphate phospho-alpha-D-ribosyl-transferase, EC 2.4.2.10
   PRPP + Orotate => PPi + H+ + Orotidylic acid  (cytosol)
   Genes: VIBHAR_RS03035

52. orotidine-5'-phosphate carboxy-lyase (UMP-forming), EC 4.1.1.23
   H+ + Orotidylic acid => CO2 + UMP  (cytosol)
   Genes: VIBHAR_RS13340

53. (S)-Dihydroorotate amidohydrolase, EC 3.5.2.3
   H2O + S-Dihydroorotate <=> H+ + N-Carbamoyl-L-aspartate  (cytosol)
   Genes: VIBHAR_RS19590 and VIBHAR_RS24630

54. 2',3'-Cyclic CMP 3'-nucleotidohydrolase, EC 3.1.4.16
   H2O + 2',3'-Cyclic CMP => H+ + 3'-CMP  (cytosol)
   Genes: VIBHAR_RS03610

55. Cytidine-5'-monophosphate phosphohydrolase, EC 3.1.3.5, 3.1.3.91
   H2O + CMP => Phosphate + Cytidine  (cytosol)
   Genes: VIBHAR_RS05940 and VIBHAR_RS12490 and VIBHAR_RS22540

56. GTP:cytidine 5'-phosphotransferase, EC 2.7.1.-, 2.7.1.48
   GTP + Cytidine <=> GDP + CMP + H+  (cytosol)
   Genes: VIBHAR_RS13660

57. ATP:cytidine 5'-phosphotransferase, EC 2.7.1.-, 2.7.1.213, 2.7.1.48
   ATP + Cytidine <=> ADP + CMP + H+  (cytosol)
   Genes: VIBHAR_RS13660

58. Cytidine aminohydrolase, EC 3.5.4.5
   H2O + H+ + Cytidine => NH3 + Uridine  (cytosol)
   Genes: VIBHAR_RS09930

59. 2',3'-Cyclic UMP 3'-nucleotidohydrolase, EC 3.1.4.16
   H2O + 2',3'-Cyclic UMP => H+ + 3'-UMP  (cytosol)
   Genes: VIBHAR_RS03610

60. 5-Methylcytosine aminohydrolase, EC 3.5.4.1
   H2O + H+ + 5-Methylcytosine => NH3 + Thymine  (cytosol)
   Genes: VIBHAR_RS19995

61. hydrogen-carbonate:L-glutamine amido-ligase (ADP-forming, carbamate-phosphorylating), EC 6.3.5.5
   H2O + 2 ATP + L-Glutamine + H2CO3 => 2 ADP + Phosphate + L-Glutamate + 2 H+ + Carbamoylphosphate  (cytosol)
   Genes: VIBHAR_RS04325 and VIBHAR_RS04330

62. Carbamoyl-phosphate:L-aspartate carbamoyltransferase, EC 2.1.3.2
   L-Aspartate + Carbamoylphosphate => Phosphate + H+ + N-Carbamoyl-L-aspartate  (cytosol)
   Genes: VIBHAR_RS17065 or VIBHAR_RS17070

Genes: VIBHAR_RS13365, VIBHAR_RS05050, VIBHAR_RS13660, VIBHAR_RS05940, VIBHAR_RS12490, VIBHAR_RS22540, VIBHAR_RS21665, VIBHAR_RS13340, VIBHAR_RS19995, VIBHAR_RS20285, VIBHAR_RS03035, VIBHAR_RS19590, VIBHAR_RS24630, VIBHAR_RS03610, VIBHAR_RS15775, VIBHAR_RS08655, VIBHAR_RS14465, VIBHAR_RS15865, VIBHAR_RS12890, VIBHAR_RS17200, VIBHAR_RS12440, VIBHAR_RS07350, VIBHAR_RS04765, VIBHAR_RS13625, VIBHAR_RS14945, VIBHAR_RS16505, VIBHAR_RS17065, VIBHAR_RS17070, VIBHAR_RS23180, VIBHAR_RS23185, VIBHAR_RS04325, VIBHAR_RS04330, VIBHAR_RS07130, VIBHAR_RS09930, VIBHAR_RS12795, VIBHAR_RS12790, VIBHAR_RS16475, VIBHAR_RS19115, VIBHAR_RS15765, VIBHAR_RS00025, VIBHAR_RS13560, VIBHAR_RS12205, VIBHAR_RS04600

Subsystem: Pyrimidine metabolism